One subsystem of GapfilledCSC031 (pnnl-predictive-phenomics/concerto), a genome-scale metabolic model of an organism or community that the file does not name: 4 reactions and 2 genes.
The model file names no subsystems; reactions are grouped by the subsystem or pathway that their identifiers have in BiGG, VMH, KEGG or MetaCyc, so a group may be only a fragment of its pathway.

reaction | equation | compartment | EC | gene rule | PMID
Alpha-glucuronidase, de-branching xylan | H2O + Xylan (4 backbone units, 1 glcur side chain) ⇌ D-Glucuronate + Xylotetraose | cytosol | - | - | -
Exo-xylosidase | 3 H2O + Xylotetraose ⇌ 4 D-Xylose | cytosol | - | LFNDFJ_11320 or LFNDFJ_14220 | -
Exo-xylosidase | 2 H2O + Xylotriose ⇌ 3 D-Xylose | cytosol | - | LFNDFJ_11320 or LFNDFJ_14220 | -
Exo-xylosidase | H2O + Xylobiose ⇌ 2 D-Xylose | cytosol | - | LFNDFJ_11320 or LFNDFJ_14220 | -

Subsystem: Xylan Metabolism